AGORA2 Escherichia coli P0299917 1: Bile acid metabolism
Organism: Escherichia coli P0299917 1
3 reactions.

- Cholate + Nicotinamide adenine dinucleotide <-> 3alpha,12alpha-Dihydroxy-7-oxo-5beta-cholanate + proton + Nicotinamide adenine dinucleotide - reduced in the cytosol. 7-alpha-hydroxysteroid dehydrogenase, no gene assigned.
- Cholate [periplasm] + Nicotinamide adenine dinucleotide [cytosol] <-> 3alpha,12alpha-Dihydroxy-7-oxo-5beta-cholanate [periplasm] + proton [cytosol] + Nicotinamide adenine dinucleotide - reduced [cytosol]. 7-alpha hydroxysteroid dehydrogenase, NAD+ dependent, cholate specific, periplasmatic, no gene assigned.
- chenodeoxycholate [periplasm] + Nicotinamide adenine dinucleotide [cytosol] <-> 7-Dehydrochenodeoxycholate [periplasm] + proton [cytosol] + Nicotinamide adenine dinucleotide - reduced [cytosol]. 7-alpha hydroxysteroid dehydrogenase, NAD+ dependent, chenodeoxycholate specific, periplasmatic, no gene assigned.